One subsystem of AGORA2 Bacillus subtilis subsp spizizenii str W23, a genome-scale metabolic model of Bacillus subtilis subsp spizizenii str W23, version 2.01: 25 reactions and 22 genes.

reaction | equation | compartment | EC | gene rule | PMID
4-amino-4-deoxychorismate synthase | chorismate + L-glutamine => 4-amino-4-deoxychorismate + L-glutamate | cytosol | 2.6.1.85 | 655816.3.78_22.peg or 655816.3.79_21.peg | -
4-aminobenzoate synthase | 4-amino-4-deoxychorismate => 4-Aminobenzoate + H+ + Pyruvate | cytosol | 4.1.3.38 | 655816.3.80.peg | -
dihydropteroate synthase | 2-Amino-4-hydroxy-6-hydroxymethyl-7,8-dihydropteridine + 4-Aminobenzoate => Dihydropteroate + H2O | cytosol | 2.5.1.15 | BSUW23_RS00465 | -
dihydrofolate synthase | ATP + Dihydropteroate + L-glutamate => ADP + 7,8-Dihydrofolate + H+ + phosphate | cytosol | 6.3.2.12 | 655816.3.2770_11_19.peg | -
dihydrofolate reductase | 7,8-Dihydrofolate + NADP+ <=> Folate + NADPH | cytosol | 1.5.1.3 | BSUW23_RS10870 | -
Dihydrofolate Reductase | 7,8-Dihydrofolate + H+ + NADPH <=> NADP+ + 5,6,7,8-Tetrahydrofolate | cytosol | 1.5.1.3 | 655816.3.2175_12.peg or 655816.3.3751_12.peg | -
TetrahydrofolateL-glutamate gamma-ligase (ADP-forming) | ATP + L-glutamate + 5,6,7,8-Tetrahydrofolate => ADP + H+ + phosphate + Tetrahydrofolyl-[Glu](2) | cytosol | 6.3.2.17 | 655816.3.2770_11_19.peg | -
Glutamate formiminotransferase (EC 2.1.2.5) @ Glutamate formyltransferase | 5-Formiminotetrahydrofolate + L-glutamate <=> N-Formimidoyl-L-glutamate + H+ + 5,6,7,8-Tetrahydrofolate | cytosol | 2.1.2.5 | - | -
dihydropteroate synthase | 2-Amino-4-hydroxy-6-hydroxymethyl-7,8-dihydropteridine diphosphate + 4-Aminobenzoate => Dihydropteroate + Diphosphate | cytosol | 2.5.1.15 | 655816.3.81.peg | -
Folylpolyglutamate Synthetase (10Fthf) | 10-Formyltetrahydrofolate + ATP + 4 L-glutamate => 10-formyltetrahydrofolate-[Glu](5) + ADP + 3 H2O + H+ + phosphate | cytosol | 6.3.2.17 | BSUW23_RS13770 and BSUW23_RS13770 | -
alkaline phosphatase (Dihydroneopterin) | 7,8-dihydroneopterin 3-triphosphate(4-) + 3 H2O => Dihydroneopterin + 2 H+ + 3 phosphate | cytosol | 3.1.3.1 | BSUW23_RS05050 or BSUW23_RS03125 | -
dihydroneopterin aldolase | Dihydroneopterin => 2-Amino-4-hydroxy-6-hydroxymethyl-7,8-dihydropteridine + glycolaldehyde | cytosol | 4.1.2.25 | 655816.3.82_7.peg | -
2-amino-4-hydroxy-6-hydroxymethyldihydropteridine diphosphokinase | 2-Amino-4-hydroxy-6-hydroxymethyl-7,8-dihydropteridine + ATP => 2-Amino-4-hydroxy-6-hydroxymethyl-7,8-dihydropteridine diphosphate + AMP + H+ | cytosol | 2.7.6.3 | 655816.3.2276_1.peg or 655816.3.83.peg | -
Meso-diaminopimelate D-dehydrogenase | meso-2,6-Diaminoheptanedioate + H2O + NADP+ <=> H+ + L-2-Amino-6-oxopimelate + NADPH + Ammonium | cytosol | 1.4.1.16 | 655816.3.2338.peg | -
Dihydroneopterin triphosphate pyrophosphatase | 7,8-dihydroneopterin 3-triphosphate(4-) + H2O => Dihydroneopterin monophosphate + H+ + Diphosphate | cytosol | 3.6.1.- | - | -
Dihydroneopterin monophosphate dephosphorylase | Dihydroneopterin monophosphate + H2O => Dihydroneopterin + phosphate | cytosol | 3.6.1.- | - | -
5-Formethyltetrahydrofolate Cyclo-Ligase | 5-formyltetrahydrofolate(2-) + ATP => ADP + 5,10-Methenyltetrahydrofolate + phosphate | cytosol | 6.3.3.2 | BSUW23_RS12515 | -
Methenyltetrahydrofolate Cyclohydrolase | H2O + 5,10-Methenyltetrahydrofolate <=> 10-Formyltetrahydrofolate + H+ | cytosol | 3.5.4.9 | BSUW23_RS12215 and BSUW23_RS12215 | -
formyltetrahydrofolate deformylase | 10-Formyltetrahydrofolate + H2O => Formate + H+ + 5,6,7,8-Tetrahydrofolate | cytosol | 3.5.1.10 | BSUW23_RS06985 | -
Methylenetetrahydrofolate Dehydrogenase (NADP) | 5,10-Methylenetetrahydrofolate + NADP+ <=> 5,10-Methenyltetrahydrofolate + NADPH | cytosol | 1.5.1.5 | BSUW23_RS12215 and BSUW23_RS12215 | -
methylenetetrahydrofolate reductase NADPH2 | 5-Methyltetrahydrofolate + NADP+ <=> 2 H+ + 5,10-Methylenetetrahydrofolate + NADPH | cytosol | 1.5.1.20 | BSUW23_RS05870 | -
GTP 7, 8-8, 9-Dihydrolase | GTP + H2O => Formamidopyrimidine nucleoside triphosphate | cytosol | 3.5.4.16 | BSUW23_RS11370 or BSUW23_RS01870 | -
Formamidopyrimidine Nucleoside Triphosphate 7, 8-8, 9-Dihydrolase | Formamidopyrimidine nucleoside triphosphate + H2O => 2,5-Diaminopyrimidine nucleoside triphosphate + Formate + H+ | cytosol | 3.5.4.16 | BSUW23_RS11370 or BSUW23_RS01870 | -
GTP 7, 8-8, 9-Dihydrolase | 2,5-Diaminopyrimidine nucleoside triphosphate => 2,5-Diamino-6-(5-triphosphoryl-3,4-trihydroxy-2-oxopentyl)- amino-4-oxopyrimidine | cytosol | 3.5.4.16 | BSUW23_RS11370 or BSUW23_RS01870 | -
2-Amino-4-Hydroxy-6- (Erythro-1, 2, 3-Trihydroxypropyl) Dihydropteridine Triphosphate 7, 8-8, 9-Dihydrolase | 7,8-dihydroneopterin 3-triphosphate(4-) + H2O => 2,5-Diamino-6-(5-triphosphoryl-3,4-trihydroxy-2-oxopentyl)- amino-4-oxopyrimidine | cytosol | 3.5.4.16 | BSUW23_RS11370 or BSUW23_RS01870 | -

Subsystem: Folate metabolism